Transport, solvent extrusion in an organism or community that the file does not name
Subsystem of SRR9206021.asm1 (Gibbons-Lab/2021_microbiome_course_data), a genome-scale metabolic model of an organism or community that the file does not name. It holds 14 reactions and 5 genes.
The model file names no subsystems; reactions are grouped by the subsystem or pathway that their identifiers have in BiGG, VMH, KEGG or MetaCyc, so a group may be only a fragment of its pathway.

1. Ampicilin  transport out via proton antiport TtgABC system  cytoplasmexternal
   Ampicillin [cytosol] + H+ [periplasm] → Ampicillin [extracellular space] + H+ [cytosol]
   Genes: k141_26_10 or (k141_38_121 and k141_49_12 and k141_67_10)

2. Ampicilin  transport out via proton antiport TtgABC system  periplasmexternal
   Ampicillin [periplasm] + H+ [periplasm] → Ampicillin [extracellular space] + H+ [cytosol]
   Genes: k141_26_10 or (k141_38_121 and k141_49_12 and k141_67_10)

3. Chloramphenicol extrusion
   Chloramphenicol [cytosol] + H+ [periplasm] → Chloramphenicol [extracellular space] + H+ [cytosol]
   Genes: k141_26_10 or (k141_38_121 and k141_49_12 and k141_67_10)

4. Formaldehyde extrusion pump
   Formaldehyde [cytosol] + H+ [periplasm] → Formaldehyde [extracellular space] + H+ [cytosol]
   Genes: k141_49_12 and k141_67_10

5. Formaldehyde extrusion  pp
   Formaldehyde [cytosol] + H+ [periplasm] → Formaldehyde [periplasm] + H+ [cytosol]
   Genes: k141_57_21

6. Indole transport out via proton antiport  cytosolexternal
   H+ [periplasm] + Indole [cytosol] → H+ [cytosol] + Indole [extracellular space]
   Genes: k141_26_10 or (k141_38_121 and k141_49_12 and k141_67_10)

7. Indole transport out via proton antiport  periplasmexternal
   H+ [periplasm] + Indole [periplasm] → H+ [cytosol] + Indole [extracellular space]
   Genes: k141_26_10 or (k141_38_121 and k141_49_12 and k141_67_10)

8. M xylene  transport out via proton antiport  cytosolexternal
   H+ [periplasm] + M-Xylene [cytosol] → H+ [cytosol] + M-Xylene [extracellular space]
   Genes: k141_26_10 or (k141_38_121 and k141_49_12 and k141_67_10)

9. M xylene transport out via proton antiport  periplasmexternal
   H+ [periplasm] + M-Xylene [periplasm] → H+ [cytosol] + M-Xylene [extracellular space]
   Genes: k141_26_10 or (k141_38_121 and k141_49_12 and k141_67_10)

10. P xylene  transport out via proton antiport  cytosolexternal
   H+ [periplasm] + P-methyltoluene [cytosol] → H+ [cytosol] + P-methyltoluene [extracellular space]
   Genes: k141_26_10 or (k141_38_121 and k141_49_12 and k141_67_10)

11. P xylene transport out via proton antiport  periplasmexternal
   H+ [periplasm] + P-methyltoluene [periplasm] → H+ [cytosol] + P-methyltoluene [extracellular space]
   Genes: k141_26_10 or (k141_38_121 and k141_49_12 and k141_67_10)

12. Toluene  transport out via proton antiport  cytosolexternal
   H+ [periplasm] + Toluene [cytosol] → H+ [cytosol] + Toluene [extracellular space]
   Genes: k141_26_10 or (k141_38_121 and k141_49_12 and k141_67_10)

13. Toluene transport out via proton antiport  periplasmexternal
   H+ [periplasm] + Toluene [periplasm] → H+ [cytosol] + Toluene [extracellular space]
   Genes: k141_26_10 or (k141_38_121 and k141_49_12 and k141_67_10)

14. Tetracycline transport via TtgABC  system
   H+ [periplasm] + Tetracycline [cytosol] → H+ [cytosol] + Tetracycline [extracellular space]
   Genes: k141_26_10 or (k141_38_121 and k141_49_12 and k141_67_10)